Path2Models BMID000000141645: Glycerophospholipid metabolism
Organism: Lactobacillus casei (strain ATCC 334)
18 reactions and 29 genes.
The model assigns no subsystems; reactions are grouped by the KEGG pathway of their KEGG reaction, so a group may be only a fragment of its pathway. Arrows are two-way because the pipeline did not curate directions.

1. sn-Glycero-3-phosphoethanolamine glycerophosphohydrolase (MNXR2803_i), EC 3.1.4.2, 3.1.4.46
   H2O + sn-glycero-3-phosphoethanolamine zwitterion <-> H(+) + ethanolamine + sn-glycerol 3-phosphate(2-)  (intracellular)
   Genes: LSEI_0814 or LSEI_1733 or LSEI_2760

2. acyl-CoA:sn-glycerol-3-phosphate 1-O-acyltransferase (MNXR6027_i), EC 2.3.1.15
   CoA + 1-acyl-sn-glycerol 3-phosphate <-> acyl-CoA + sn-glycerol 3-phosphate(2-)  (intracellular)
   Genes: LSEI_1407 or LSEI_1614 or MetaCyc_GH4S_1613_MONOMER

3. acyl-CoA:1-acyl-sn-glycerol-3-phosphate 2-O-acyltransferase (MNXR7806_i), EC 2.3.1.51
   a 1,2-diacylglycerol-3-phosphate + CoA <-> 1-acyl-sn-glycerol 3-phosphate + acyl-CoA  (intracellular)
   Genes: LSEI_1589 or MetaCyc_GH4S_1031_MONOMER or MetaCyc_GH4S_1034_MONOMER or MetaCyc_GH4S_1588_MONOMER

4. sn-Glycerol-3-phosphate:NAD+ 2-oxidoreductase (MNXR2438_i), EC 1.1.1.261, 1.1.1.8, 1.1.1.94
   H(+) + NADH(2-) + glycerone phosphate <-> sn-glycerol 3-phosphate(2-) + NAD(+)  (intracellular)
   Genes: LSEI_0947

5. sn-Glycerol-3-phosphate:NADP+ 2-oxidoreductase (MNXR2439_i), EC 1.1.1.261, 1.1.1.94
   H(+) + NADPH + glycerone phosphate <-> NADP(+) + sn-glycerol 3-phosphate(2-)  (intracellular)
   Genes: LSEI_0947 or MetaCyc_GH4S_660_MONOMER or MetaCyc_GH4S_946_MONOMER

6. sn-Glycerol-3-phosphate:(acceptor) 2-oxidoreductase (MNXR55514_i), EC 1.1.5.3, 1.1.99.5
   H(+) + sn-glycerol 3-phosphate(2-) + FAD <-> H(+) + FADH2 + glycerone phosphate  (intracellular)
   Genes: LSEI_0661

7. sn-Glycero-3-phosphocholine glycerophosphohydrolase (MNXR2802_i), EC 3.1.4.2, 3.1.4.46
   H2O + L-alpha-glycerophosphocholine <-> H(+) + sn-glycerol 3-phosphate(2-) + choline  (intracellular)
   Genes: LSEI_0814 or LSEI_1733 or LSEI_2760

8. CDP-diacylglycerol:sn-glycerol-3-phosphate 3-phosphatidyltransferase (MNXR1099_i), EC 2.7.8.5
   H(+) + CMP + 3-(3-sn-phosphatidyl)-sn-glycerol 1-phosphate <-> a CDP-diacylglycerol + sn-glycerol 3-phosphate(2-)  (intracellular)
   Genes: LSEI_0921 or MetaCyc_GH4S_920_MONOMER

9. CTP:phosphatidate cytidyltransferase (MNXR5890_i), EC 2.7.7.41
   H(+) + diphosphate(3-) + a CDP-diacylglycerol <-> H(+) + a 1,2-diacylglycerol-3-phosphate + CTP(3-)  (intracellular)
   Genes: LSEI_1581 or MetaCyc_GH4S_1580_MONOMER

10. ATP:1,2-diacylglycerol 3-phosphotransferase (MNXR1417_i), EC 2.7.1.107
   H(+) + a 1,2-diacylglycerol-3-phosphate + ADP <-> ATP + 1,2-diacyl-sn-glycerol  (intracellular)
   Genes: LSEI_1517 or MetaCyc_GH4S_1296_MONOMER or MetaCyc_GH4S_1516_MONOMER or MetaCyc_GH4S_2140_MONOMER

11. 1,2-diacyl-sn-glycerol 3-phosphate phosphohydrolase (MNXR4097_i), EC 3.1.3.4, 3.1.3.81
   1,2-diacyl-sn-glycerol + phosphate <-> a 1,2-diacylglycerol-3-phosphate + H2O  (intracellular)
   Genes: LSEI_1517 or MetaCyc_GH4S_140_MONOMER or MetaCyc_GH4S_881_MONOMER or MetaCyc_GH4S_2675_MONOMER

12. CTP:1,2-diacyl-sn-glycerol 3-phosphotransferase (MNXR61271_i), EC 2.7.1.174
   H(+) + a 1,2-diacylglycerol-3-phosphate + CDP <-> 1,2-diacyl-sn-glycerol + CTP(3-)  (intracellular)
   Genes: LSEI_1517

13. CDP-diacylglycerol:phosphatidylglycerol 3-phosphatidyltransferase (MNXR59314_i), EC 2.7.8.-, 2.7.8.5
   H(+) + CMP + a cardiolipin <-> a CDP-diacylglycerol + sn-glycerol 3-phosphate(2-)  (intracellular)
   Genes: LSEI_1263 or LSEI_1464

14. R07390 (MNXR56282_i), EC 2.7.8.-
   alditol + a cardiolipin <-> 2 sn-glycerol 3-phosphate(2-)  (intracellular)
   Genes: LSEI_1263 or LSEI_1464

15. Phosphatidylglycerophosphate phosphohydrolase (MNXR56093_i), EC 3.1.3.27
   H2O + 3-(3-sn-phosphatidyl)-sn-glycerol 1-phosphate <-> sn-glycerol 3-phosphate(2-) + phosphate  (intracellular)
   Genes: MetaCyc_GH4S_824_MONOMER

16. 1-Phosphatidyl-D-myo-inositol 2-acylhydrolase (MNXR56427_i), EC 3.1.1.52
   H2O + a 1-phosphatidyl-1D-myo-inositol <-> fatty acid anion + 1-acylglycerophosphoinositol  (intracellular)
   Genes: MetaCyc_GH4S_107_MONOMER

17. Phosphatidylcholine 2-acylhydrolase (MNXR59236_i), EC 3.1.1.4
   H(+) + fatty acid anion + 1-acylglycerophosphocholine <-> H(+) + a 1,2-diacyl-sn-glycero-3-phosphocholine + H2O  (intracellular)
   Genes: MetaCyc_GH4S_107_MONOMER

18. Phosphatidylethanolamine 2-acylhydrolase (MNXR56216_i), EC 3.1.1.4
   H2O + sn-glycero-3-phosphoethanolamine zwitterion <-> H(+) + fatty acid anion + 1-acyl-sn-glycero-3-phosphoethanolamine  (intracellular)
   Genes: MetaCyc_GH4S_107_MONOMER

Genes: LSEI_1589, MetaCyc_GH4S_1031_MONOMER, MetaCyc_GH4S_1034_MONOMER, MetaCyc_GH4S_1588_MONOMER, LSEI_1407, LSEI_1614, MetaCyc_GH4S_1613_MONOMER, LSEI_1517, MetaCyc_GH4S_1296_MONOMER, MetaCyc_GH4S_1516_MONOMER, MetaCyc_GH4S_2140_MONOMER, LSEI_0814, LSEI_1733, LSEI_2760, LSEI_0947, MetaCyc_GH4S_660_MONOMER, MetaCyc_GH4S_946_MONOMER, LSEI_0661, LSEI_1581, MetaCyc_GH4S_1580_MONOMER, LSEI_0921, MetaCyc_GH4S_920_MONOMER, LSEI_1263, LSEI_1464, MetaCyc_GH4S_140_MONOMER, MetaCyc_GH4S_881_MONOMER, MetaCyc_GH4S_2675_MONOMER, MetaCyc_GH4S_824_MONOMER, MetaCyc_GH4S_107_MONOMER